# Cardiolipin Biosynthesis CL(18:4(6Z,9Z,12Z,15Z)/20:5(5Z,8Z,11Z,14Z,17Z)/22:5(7Z,10Z,13Z,16Z,19Z)/18:0) (SMP0660988)

Organism: Rattus norvegicus
Category: Metabolite Pathway / Metabolic

## Summary
Cardiolipin (CL) is an important component of the inner mitochondrial membrane where it constitutes about 20% of the total lipid composition. It is essential for the optimal function of numerous enzymes that are involved in mitochondrial energy metabolism (Wikipedia). Cardiolipin biosynthesis occurs mainly in the mitochondria, but there also exists an alternative synthesis route for CDP-diacylglycerol that takes place in the endoplasmic reticulum. This second route may supplement this pathway. All membrane-localized enzymes are coloured dark green in the image. First, dihydroxyacetone phosphate (or glycerone phosphate) from glycolysis is used by the cytosolic enzyme glycerol-3-phosphate dehydrogenase [NAD(+)] to synthesize sn-glycerol 3-phosphate. Second, the mitochondrial outer membrane enzyme glycerol-3-phosphate acyltransferase esterifies an acyl-group to the sn-1 position of sn-glycerol 3-phosphate to form 1-acyl-sn-glycerol 3-phosphate (lysophosphatidic acid or LPA). Third, the enzyme 1-acyl-sn-glycerol-3-phosphate acyltransferase converts LPA into phosphatidic acid (PA or 1,2-diacyl-sn-glycerol 3-phosphate) by esterifying an acyl-group to the sn-2 position of the glycerol backbone. PA is then transferred to the inner mitochondrial membrane to continue cardiolipin synthesis. Fourth, magnesium-dependent phosphatidate cytidylyltransferase catalyzes the conversion of PA into CDP-diacylglycerol. Fifth, CDP-diacylglycerol--glycerol-3-phosphate 3-phosphatidyltransferase synthesizes phosphatidylglycerophosphate (PGP). Sixth, phosphatidylglycerophosphatase and protein-tyrosine phosphatase dephosphorylates PGP to form phosphatidylglycerol (PG). Last, cardiolipin synthase catalyzes the synthesis of cardiolipin by transferring a phosphatidyl group from a second CDP-diacylglycerol to PG. It requires a divalent metal cation cofactor.

## References
PMID 15057822, PMID 22673903, PMID 15489334, PMID 15632090